Cholesterol metabolism in Escherichia coli TA206
Subsystem of AGORA2 Escherichia coli TA206, a genome-scale metabolic model of Escherichia coli TA206, version 2.01. It holds 4 reactions and 3 genes.

1. Dimethylallyltranstransferase, EC 2.5.1.1
   Dimethylallyl diphosphate + Isopentenyl diphosphate => Geranyl diphosphate + Diphosphate  (cytosol)
   Genes: unknown genes and ECKG_RS08455 and ECKG_RS21915

2. Geranyltranstransferase, EC 2.5.1.10
   Geranyl diphosphate + Isopentenyl diphosphate => Farnesyl diphosphate + Diphosphate  (cytosol)
   Genes: ECKG_RS21915 and ECKG_RS08455 and unknown genes

3. Farnesyltranstransferase, EC 2.5.1.29
   Farnesyl diphosphate + Isopentenyl diphosphate => 2-trans,6-trans,10-trans-geranylgeranyl diphosphate(3-) + Diphosphate  (cytosol)
   Genes: ECKG_RS08455

4. Farnesyltranstransferase (Trans, Trans, Cis-Geranylgeranyl Diphosphate-Generating), EC 2.5.1.-
   Farnesyl diphosphate + Isopentenyl diphosphate => Diphosphate + trans,trans,cis-Geranylgeranyl diphosphate  (cytosol)
   Genes: ECKG_RS00245

Genes: ECKG_RS08455, ECKG_RS21915, ECKG_RS00245